One subsystem of 1236608.7 (emmamglass/Bacterial_Pathogens_GENRE_Database), a genome-scale metabolic model of Moraxella catarrhalis BBH18: 5 reactions and 5 genes.
The model file names no subsystems; reactions are grouped by the subsystem or pathway that their identifiers have in BiGG, VMH, KEGG or MetaCyc, so a group may be only a fragment of its pathway.
Gene identifiers with a prefix, such as mct:MCR_1028, appear to be sequence matches in KEGG and can belong to other species.

1. D-Fructose 1-phosphate D-glyceraldehyde-3-phosphate-lyase, EC 4.1.2.13
   D-fructose-1-phosphate <=> D-Glyceraldehyde + Glycerone-phosphate  (cytosol)
   Genes: mct:MCR_1028

2. D-Mannitol:NAD+ 2-oxidoreductase, EC 1.1.1.11, 1.1.1.124, 1.1.1.138
   D-Mannitol + NAD <=> D-Fructose + NADH + H+  (cytosol)
   Genes: bid:Bind_3797

3. ATP:D-fructose 6-phosphotransferase, EC 2.7.1.1, 2.7.1.4
   ATP + D-Fructose <=> ADP + H+ + 6-O-phosphonato-beta-D-fructofuranose  (cytosol)
   Genes: bme:BMEI1779

4. Mannose-1-Phosphate Guanylyltransferase, EC 2.7.7.13
   D-Mannose1-phosphate + GTP => GDP-mannose + PPi  (cytosol)
   Genes: nja:NSJP_0212

5. D-Mannose 6-phosphate 1,6-phosphomutase, EC 5.4.2.8
   D-Mannose1-phosphate <=> D-mannose-6-phosphate  (cytosol)
   Genes: mct:MCR_1842

Subsystem: Fructose and mannose metabolism